A KEGG organism pathway
Organism: Chlamydia trachomatis L2b/Ams5 (Prokaryotes > Bacteria > Chlamydiota > Chlamydia)
Genes are placed on KEGG's reference pathway by orthology. The organism may not use every step.

[Genes]
  L2BAMS5_00264: cysteine desulfurase [K04487; EC 2.8.1.7]
  L2BAMS5_00762: cysteine desulfurase [K04487; EC 2.8.1.7]
  L2BAMS5_00293: tRNA-specific 2-thiouridylase MnmA [K00566; EC 2.8.1.13]

Name of this pathway: Sulfur relay system - Chlamydia trachomatis L2b/Ams5
KEGG pathway ctlz04122
Class: Genetic Information Processing > Folding, sorting and degradation
